241018_VNMetGlyBIOSYN (carothersresearch/ECFERS): genome-scale metabolic model of an organism or community that the file does not name
File 241018_VNMetGlyBIOSYN.sbml in the GitHub repository carothersresearch/ECFERS.

The model has 172 reactions, 289 metabolites and 0 genes. Metabolites by compartment: default_compartment 289.

Subsystems (reactions, genes):
- Reactions with no subsystem: 172, 0